# Lipoic acid metabolism - Limosilactobacillus reuteri subsp. reuteri JCM 1112
KEGG pathway lrf00785
Organism: Limosilactobacillus reuteri subsp. reuteri JCM 1112 (Prokaryotes > Bacteria > Bacilli > Limosilactobacillus)
Genes are placed on KEGG's reference pathway by orthology. The organism may not use every step.
Class: Metabolism > Metabolism of cofactors and vitamins

[Pyruvate oxidation, pyruvate => acetyl-CoA (module M00307, complete in this genome)]
1. Pyruvate + Thiamin diphosphate => 2-(alpha-Hydroxyethyl)thiamine diphosphate. Pyruvate + Thiamin diphosphate <=> 2-(alpha-Hydroxyethyl)thiamine diphosphate + CO2 (R00014, EC 1.2.4.1). Catalysed by pyruvate dehydrogenase E1 component subunit alpha: LAR_0608; pyruvate dehydrogenase E1 component subunit beta: LAR_0609.
2. 2-(alpha-Hydroxyethyl)thiamine diphosphate + Enzyme N6-(lipoyl)lysine <=> [Dihydrolipoyllysine-residue acetyltransferase] S-acetyldihydrolipoyllysine + Thiamin diphosphate (R03270, EC 1.2.4.1). Catalysed by pyruvate dehydrogenase E1 component subunit alpha: LAR_0608; pyruvate dehydrogenase E1 component subunit beta: LAR_0609.
3. [Dihydrolipoyllysine-residue acetyltransferase] S-acetyldihydrolipoyllysine => Acetyl-CoA + Enzyme N6-(dihydrolipoyl)lysine. Acetyl-CoA + Enzyme N6-(dihydrolipoyl)lysine <=> CoA + [Dihydrolipoyllysine-residue acetyltransferase] S-acetyldihydrolipoyllysine (R02569, EC 2.3.1.12). Catalysed by pyruvate dehydrogenase E2 component (dihydrolipoyllysine-residue acetyltransferase): LAR_0610.
- Alternative to steps 1-3: Pyruvate => Acetyl-CoA. Pyruvate + CoA + NAD+ <=> Acetyl-CoA + CO2 + NADH + H+ (R00209, EC 1.2.1.104). Catalysed by pyruvate dehydrogenase E1 component subunit alpha: LAR_0608; pyruvate dehydrogenase E1 component subunit beta: LAR_0609; dihydrolipoyl dehydrogenase: LAR_0611; pyruvate dehydrogenase E2 component (dihydrolipoyllysine-residue acetyltransferase): LAR_0610.
4. Enzyme N6-(dihydrolipoyl)lysine <=> Enzyme N6-(lipoyl)lysine. Enzyme N6-(dihydrolipoyl)lysine + NAD+ <=> Enzyme N6-(lipoyl)lysine + NADH + H+ (R07618, EC 1.8.1.4). Catalysed by dihydrolipoyl dehydrogenase: LAR_0611.

[Further reactions]
- Dihydrolipoylprotein => Enzyme N6-(dihydrolipoyl)lysine. Dihydrolipoylprotein + Lipoyl-carrier protein E2 <=> Glycine cleavage system H + Enzyme N6-(dihydrolipoyl)lysine (R12432, EC 2.3.1.204). Catalysed by lipoyl-[GcvH]:protein N-lipoyltransferase: LAR_0216.
- Dihydrolipoylprotein <=> Lipoylprotein. Dihydrolipoylprotein + NAD+ <=> Lipoylprotein + NADH + H+ (R03815, EC 1.8.1.4). Catalysed by dihydrolipoyl dehydrogenase: LAR_0611.
- (R)-Lipoate => Lipoyl-AMP. ATP + (R)-Lipoate <=> Diphosphate + Lipoyl-AMP (R07770, EC 6.3.1.20). Catalysed by lipoate---protein ligase: LAR_1565.
- Octanoic acid => [Lipoyl-carrier protein E2]-N6-octanoyl-L-lysine. ATP + Octanoic acid + Lipoyl-carrier protein E2 <=> [Lipoyl-carrier protein E2]-N6-octanoyl-L-lysine + AMP + Diphosphate (R12429, EC 6.3.1.20). Catalysed by lipoate---protein ligase: LAR_1565.
- (R)-Lipoate => Lipoylprotein. ATP + (R)-Lipoate + Glycine cleavage system H <=> Lipoylprotein + AMP + Diphosphate (R12433, EC 6.3.1.20). Catalysed by lipoate---protein ligase: LAR_1565.
- Dihydrolipoate => Dihydrolipoyl-AMP. ATP + Dihydrolipoate <=> Dihydrolipoyl-AMP + Diphosphate (R12434). Catalysed by lipoate---protein ligase: LAR_1565.
- (R)-Lipoate => Enzyme N6-(lipoyl)lysine. ATP + (R)-Lipoate + Lipoyl-carrier protein E2 <=> Enzyme N6-(lipoyl)lysine + AMP + Diphosphate (R12449, EC 6.3.1.20). Catalysed by lipoate---protein ligase: LAR_1565.

[Compounds on the reference map, across all species]
CO2; Ammonia; Pyruvate; Acetyl-CoA; 2-Oxoglutarate; Glycine; Thiamin diphosphate; Succinyl-CoA; Tetrahydrofolate; 3-Methyl-2-oxobutanoic acid; 5,10-Methylenetetrahydrofolate; 4-Methyl-2-oxopentanoate; 2-Oxoadipate; Glutaryl-CoA; 2-Methylpropanoyl-CoA; (S)-3-Methyl-2-oxopentanoic acid; [Protein]-S8-aminomethyldihydrolipoyllysine; Octanoyl-CoA; Lipoylprotein; Dihydrolipoate; 3-Methylbutanoyl-CoA; Dihydrolipoylprotein; 2-(alpha-Hydroxyethyl)thiamine diphosphate; 3-Carboxy-1-hydroxypropyl-ThPP; Octanoyl-[acp]; [Dihydrolipoyllysine-residue succinyltransferase] S-glutaryldihydrolipoyllysine; Octanoic acid; Enzyme N6-(lipoyl)lysine; Enzyme N6-(dihydrolipoyl)lysine; 3-Methyl-1-hydroxybutyl-ThPP; [Dihydrolipoyllysine-residue (2-methylpropanoyl)transferase] S-(3-methylbutanoyl)dihydrolipoyllysine; 2-Methyl-1-hydroxypropyl-ThPP; [Dihydrolipoyllysine-residue (2-methylpropanoyl)transferase] S-(2-methylpropanoyl)dihydrolipoyllysine; 2-Methyl-1-hydroxybutyl-ThPP; [Dihydrolipoyllysine-residue (2-methylpropanoyl)transferase] S-(2-methylbutanoyl)dihydrolipoyllysine; (S)-2-Methylbutanoyl-CoA; Lipoyl-AMP; (R)-Lipoate; [Dihydrolipoyllysine-residue succinyltransferase] S-succinyldihydrolipoyllysine; [Dihydrolipoyllysine-residue acetyltransferase] S-acetyldihydrolipoyllysine; [Glycine cleavage system H]-N6-octanoyl-L-lysine; [Lipoyl-carrier protein E2]-N6-octanoyl-L-lysine; Dihydrolipoyl-AMP; 4-Carboxy-1-hydroxybutyryl-ThPP

[Modules complete in this genome]
- Pyruvate oxidation, pyruvate => acetyl-CoA (M00307)

[Related pathways]
- Citrate cycle (TCA cycle); Fatty acid biosynthesis; Glycine, serine and threonine metabolism; Valine, leucine and isoleucine degradation; Lysine degradation; Pyruvate metabolism
